One subsystem of I46 (AGStecher/OMM12-Resource), a genome-scale metabolic model of [Clostridium] innocuum: 4 reactions and 5 genes.

reaction | equation | compartment | EC | gene rule | PMID
Ethanol:NADP+ oxidoreductase | NADP + Ethanol ⇌ H+ + NADPH + Acetaldehyde | cytosol | 1.1.1.2 | QQR25932_1 or QQR27501_1 or QQR27619_1 or QQR27739_1 or QQR27803_1 | -
Glycerol:NADP+ oxidoreductase | NADP + Glycerol ⇌ H+ + NADPH + D-Glyceraldehyde | cytosol | 1.1.1.2 | QQR25932_1 or QQR27501_1 or QQR27619_1 or QQR27739_1 or QQR27803_1 | -
indole-3-ethanol:NADP+ oxidoreductase | NADP + Tryptophol ⇌ H+ + NADPH + Indoleacetaldehyde | cytosol | 1.1.1.2 | QQR25932_1 or QQR27501_1 or QQR27619_1 or QQR27739_1 or QQR27803_1 | -
6-Hydroxyhexanoate:NADP+ oxidoreductase | NADP + 6-Hydroxyhexanoate ⇌ H+ + NADPH + 6-Oxohexanoate | cytosol | 1.1.1.2 | QQR25932_1 or QQR27501_1 or QQR27619_1 or QQR27739_1 or QQR27803_1 | -

Genes: QQR25932_1, QQR27501_1, QQR27619_1, QQR27739_1, QQR27803_1

Subsystem: erythritol biosynthesis II